Putative Transporters in Methylobacterium radiotolerans JCM 2831
Subsystem of EMBL GEMs Methylobacterium radiotolerans JCM 2831, a genome-scale metabolic model of Methylobacterium radiotolerans JCM 2831. It holds 3 reactions and 2 genes.
The model file names no subsystems; reactions are grouped by the subsystem or pathway that their identifiers have in BiGG, VMH, KEGG or MetaCyc, so a group may be only a fragment of its pathway.

- Cyanate [extracellular space] + H+ [extracellular space] → Cyanate [cytosol] + H+ [cytosol]. Cyanate transport via proton symport, encoded by MRAD2831_RS35160 [WP_012317641_1].
- D-Glucarate [extracellular space] + H+ [extracellular space] ⇌ D-Glucarate [cytosol] + H+ [cytosol]. D-glucarate transport via proton symport, reversible, encoded by MRAD2831_RS57465 [WP_012322052_1].
- 3-hydroxycinnamic acid [extracellular space] + H+ [extracellular space] ⇌ 3-hydroxycinnamic acid [cytosol] + H+ [cytosol]. 3-hydroxycinnamic acid transport via proton symport, reversible, no gene assigned.